Degradation of aromatic compounds - Marinomonas foliarum
KEGG pathway mfoi01220
Organism: Marinomonas foliarum (Prokaryotes > Bacteria > other Gammaproteobacteria > Marinomonas)
Derived from the reference map by orthology, which does not show that the pathway is active here.
Class: Pathway map

## Reactions
- 2-Hydroxy-5-carboxymethylmuconate semialdehyde => 5-Carboxymethyl-2-hydroxymuconate. 2-Hydroxy-5-carboxymethylmuconate semialdehyde + NAD+ + H2O <=> 5-Carboxymethyl-2-hydroxymuconate + NADH + H+ (R04418, EC 1.1.1.312). Catalysed by 2-hydroxy-4-carboxymuconate semialdehyde hemiacetal dehydrogenase: JSY38_12280.
- 5-Carboxymethyl-2-hydroxymuconate <=> 5-Carboxy-2-oxohept-3-enedioate (R04379, EC 5.3.3.10). Catalysed by 5-carboxymethyl-2-hydroxymuconate isomerase: JSY38_14730.
- 4-Hydroxybenzoate => 3,4-Dihydroxybenzoate. 4-Hydroxybenzoate + Oxygen + NADPH + H+ <=> 3,4-Dihydroxybenzoate + NADP+ + H2O (R01298, EC 1.14.13.2). Catalysed by p-hydroxybenzoate 3-monooxygenase: pobA (JSY38_07160).
- 2-Hydroxy-5-carboxymethylmuconate semialdehyde => 5-Carboxymethyl-2-hydroxymuconate. 2-Hydroxy-5-carboxymethylmuconate semialdehyde + NADP+ + H2O <=> 5-Carboxymethyl-2-hydroxymuconate + NADPH + H+ (R04419, EC 1.1.1.312). Catalysed by 2-hydroxy-4-carboxymuconate semialdehyde hemiacetal dehydrogenase: JSY38_12280.
- 1-Hydroxymethylnaphthalene => 1-Naphthaldehyde. 1-Hydroxymethylnaphthalene + NAD+ <=> 1-Naphthaldehyde + NADH + H+ (R06917, EC 1.1.1.1). Catalysed by S-(hydroxymethyl)glutathione dehydrogenase / alcohol dehydrogenase: JSY38_12780; alcohol dehydrogenase, propanol-preferring: JSY38_10190, adhP (JSY38_10200).
- (2-Naphthyl)methanol => 2-Naphthaldehyde. (2-Naphthyl)methanol + NAD+ <=> 2-Naphthaldehyde + NADH + H+ (R06927, EC 1.1.1.1). Catalysed by S-(hydroxymethyl)glutathione dehydrogenase / alcohol dehydrogenase: JSY38_12780; alcohol dehydrogenase, propanol-preferring: JSY38_10190, adhP.
